Phosphatidylethanolamine Biosynthesis PE(20:5(7Z,9Z,11E,13E,17Z)-3OH(5,6,15)/15:0) (SMP0127524, PW129143)

Organism: Homo sapiens
Category: Metabolite Pathway / Metabolic

Reactions among these elements
1. Ethanolamine + Adenosine triphosphate => O-Phosphoethanolamine + Adenosine diphosphate + Hydrogen Ion; enzyme: Choline/ethanolamine kinase (CHKA)
2. Cytidine triphosphate + O-Phosphoethanolamine => Pyrophosphate + CDP-ethanolamine; enzyme: Ethanolamine-phosphate cytidylyltransferase (PCYT2)

Proteins
Choline/ethanolamine kinase (CHKB, Q9Y259); Ethanolamine-phosphate cytidylyltransferase (PCYT2, Q99447); PhosphatidylSerine SYnthase; Choline/EthanolaminePhosphoTransferase

Genes in the diagram
CHKA, PTDSS1, PISD, CEPT1

Metabolites
Adenosine diphosphate; Adenosine triphosphate; Carbon dioxide; CDP-ethanolamine; Choline; Cytidine monophosphate; Cytidine triphosphate; Ethanolamine; Hydrogen Ion; L-Serine; O-Phosphoethanolamine; Phosphatidylcholine; Pyrophosphate

Description
Phosphatidylethanolamines (PE) are a class of phospholipids that incorporate a phosphoric acid headgroup into a diacylglycerol backbone. They are the second most abundant phospholipid in eukaryotic cell membranes, and contrary to phosphatidylcholine, it is concentrated with phosphatidylserine in the cell membrane's inner leaflet. In Homo sapiens, there exist two phosphatidylethanolamine biosynthesis pathways. In the visualization, all enzymes that are dark green in colour are membrane-localized. The first pathway synthesizes phosphatidylethanolamine from ethanolamine via the Kennedy pathway. First, the cytosol-localized enzyme choline/ethanolamine kinase catalyzes the conversion of choline into phosphocholine. Second, choline-phosphate cytidylyltransferase, localized to the endoplasmic reticulum membrane, catalyzes the conversion of phosphocholine to CDP-choline. Last, choline/ethanolaminephosphotransferase catalyzes phosphatidylcholine biosynthesis from CDP-choline. It requires either magnesium or manganese ions as cofactors. Phosphatidylethanolamine is also synthesized from phosphatidylserine at the mitochondrial inner membrane by phosphatidylserine decarboxylase. Phosphatidylserine, itself, is synthesized using a base-exchange reaction with phosphatidylcholine. This reaction is catalyzed by phosphatidylserine synthase which is located in the endoplasmic reticulum membrane.

References
PMID 22791820, PMID 10893425, PMID 19915674, PMID 1618328, PMID 16554811, PMID 15489334, PMID 9083101, PMID 14702039